SRR9219985.asm1 (Gibbons-Lab/2021_microbiome_course_data): Exchange and demand reactions
Organism: an organism or community that the file does not name
443 reactions.

Boundary reactions, cytosol, leaves the system: 2-Octaprenyl-6-hydroxyphenol; P-Cresol; Aminoacetaldehyde; Heme O C49H56FeN4O5; Lipoate (protein bound); Siroheme; 4-Hydroxy-benzyl alcohol.
Boundary reactions, extracellular space, both ways: (R)-Propane-1,2-diol; (S)-Propane-1,2-diol; 1,4-alpha-D-glucan; 1,5-Diaminopentane; 2',3'-Cyclic AMP; 2',3'-Cyclic CMP; 2',3'-Cyclic GMP; 2',3'-Cyclic UMP; 2,3-diaminopropionate; 2,5-diketo-D-gluconate; Meso-2,6-Diaminoheptanedioate; 2-Aminoethylphosphonate; 2-Dehydro-3-deoxy-D-gluconate; 2 Hydroxymethyl phenol; N 2 methyl 3 5 dinitrophenyl 4 methyl 3 5 dinitroaniline; D-Glycerate 2-phosphate; 3,4-Dihydroxyphenylacetaldehyde; N N bis 3 5 dinitrotolyl amine; 3 AMP; 3 CMP; Guanosine 3 phosphate; 3 Hydroxy 4 acetylthiobutanoic acid; 3-hydroxycinnamic acid; 3 Hydroxyphenylacetic acid C8H8O3; 3-(3-hydroxy-phenyl)propionate; 3-Methylbutanoic acid; 3-Oxoadipate; 3-Phospho-D-glycerate; 3 UMP; 4-Aminobutanoate; 4-aminobenzoyl-glutamate; 4-Amino-5-hydroxymethyl-2-methylpyrimidine; 4 Hydroxyphenylacetic acid C8H8O3; 4-Hydroxyphenylacetaldehyde; 4-Hydroxyphenylacetate; Trans 4 Hydroxy L proline; 4-Hydroxy-L-threonine; 5-Dehydro-D-gluconate; 5'-deoxyribose; 5-Methylthio-5-deoxy-D-ribulose 1-phosphate; 5-Methylthio-D-ribose; 6 Aminopenicillanic acid; 6 acetylthiohexanoic acid; L-alanine-D-glutamate-meso-2,6-diaminoheptanedioate-D-alanine; L-alanine-D-glutamate-meso-2,6-diaminoheptanedioate; L-alanine-D-glutamate; L-alanine-L-glutamate; Acetate; Acetoacetate; Acetaldehyde; N-Acetyl-D-galactosamine 1-phosphate; N-Acetyl-D-galactosamine; N-Acetyl-D-glucosamine 1-phosphate; N-Acetyl-D-glucosamine; N-Acetyl-D-mannosamine; N-Acetylmuramate; N-Acetylneuraminate; Cis-Aconitate; O-Acetyl-L-serine; R Acetoin; Adenine; Adenosine; Agmatine; Aminoimidazole-riboside; 2-Oxoglutarate; Beta-Alanine; Ala L asp L; Ala L glu L; Ala-L-Thr-L; D-Alanine; L-Alanine; Ala-Gln; Ala-His; Ala-Leu; D-Alanyl-D-alanine; L-alanylglycine; L alaninylhistidine; L alaninylleucine; L alaninylthreonine; L alaninyltryptophan; D-Allose; Allantoin; AMP; N-Acetyl-D-glucosamine(anhydrous)N-Acetylmuramic acid; D Arabinose; L-Arabinose; Arbutin; L-Arginine; L-Ascorbate; L-Asparagine; Arsenite; Arsenate; L-Aspartate; Butyrate (n-C4:0); Butanesulfonate; Butanesulfonate; Benzoate; Calcium; L-Carnosine; Cellobiose; Cys Gly; Choline; Choline sulfate; N,N'-diacetylchitobiose; Citrate; Chloride; CMP; CO2; Carbon monoxide; Co2+; Coprogen; Coprogen unloaded (no Fe(III)); Creatine cytosol; L-Carnitine; Cytosine; Crotonobetaine; Copper; Cu+; Hydrogen cyanide; Cyanate; D-Cysteine; L-Cysteine; Cytidine; Diacetylchitobiose; Deoxyadenosine; DAMP; Decanoate (n-C10:0); DCMP; Deoxycytidine; Dodecanoate (n-C12:0); DGMP; Deoxyguanosine; Dihydroxyacetone; DIMP C10H12N4O7P; Deoxyinosine; N,N-Dimethylglycine; Dimethyl sulfide; Dimethyl sulfoxide; Dopamine; Deoxyribose; DTMP; DUMP; Deoxyuridine; 1-deoxy-D-xylulose; Enterochelin; Ethanolamine; Ethanesulfonate; Ethanesulfonate; Ethanol; D-Fructose 6-phosphate.
Boundary reactions, extracellular space, both ways: Flavin adenine dinucleotide oxidized; Formaldehyde; Fe2+; Iron (Fe3+); Fe(III)dicitrate; 2-3-dihydroxybenzoylserine trimer-Fe-III; Ferric 2,3-dihydroxybenzoylserine; Fe(III)hydroxamate; Fe(III)hydoxamate, unloaded; Ferrypyoverdine P putida KT2440 specific; Fe-enterobactin; Generic ferrioxamine-Fe-III; Ferroxamine minus Fe(3); FMN C17H19N4O9P; Folate; Formate; Formamide; D-Fructose; D-Fructuronate; L-Fucose; Fumarate; D-Glucose 1-phosphate; Sn-Glycero-3-phosphocholine; Sn-Glycero-3-phosphoethanolamine; Glycerophosphoglycerol; Sn-Glycero-3-phospho-1-inositol; Glycerophosphoserine; D-Glucose 6-phosphate; Alpha-D-Galactose 1-phosphate; Beta D-Galactose; D-Galactose; D Galactosamine C6H13NO5; D-Galactarate; D-Galactonate; L-Galactonate; D Galactarate; Galactitol; D-Galacturonate; D-Glucosamine 6-phosphate; D-Glucosamine; GDP; D-Glucose; Alpha D-glucose; D-Gluconate; D-Glucarate; D-Glucuronate 1-phosphate; D-Glucuronate; L-Glutamine; L-Glutamate; Beta-1,3/1,4-glucan (Barley, n=4, Glc beta1->3,4 Glc); Beta-1,3/1,4-glucan (Barley, n=6, Glc beta1->3,4 Glc); Gly asn L; Gly asp L; Gly-Cys; Glycine; Gly-Gln; Gly glu L; Gly-Leu; Gly-Met; Gly-Phe; Gly pro L C7H12N2O3; Gly-Tyr; D-Glyceraldehyde; Glycine betaine; Glycerol 2-phosphate; Glycerol 3-phosphate; (R)-Glycerate; Glycerol; Glycolate; L glycinylglutamine; L glycinylglutamate; Glycylglycine; Glycine-glycine-glutamine tripeptide; L Glycinylmethionine; Glycylphenylalanine; L glycinylserine; GMP; Guanosine; Oxidized glutathione; Reduced glutathione; GTP; Guanine; Hydrogen; Hydrogen peroxide; H2O; Hydrogen sulfide; H+; Hexadecanoate (n-C16:0); Hexadecenoate (n-C16:1); Hexanesulfonate; L-Histidine; L histidinylglycine; L histidinylhistidine; L-Homoserine; Heptanoate; Hydroquinone; Hexanoate (n-C6:0); Hypoxanthine; Isobutanol; Isocitrate; L-Idonate; L-Isoleucine; IMP; Indole; Myo-Inositol; Inosine; Isethionic acid; Iron bound extracellular staphyloferrin A; Iron bound extracellular staphyloferrin B; Isethionate; Potassium; D-Lactate; L-Lactate; Lactose; L-Leucine; Leucylleucine; Lipoate; Laminaribiose; Linoleic acid (all cis C18:2) n-6; L-Lysine; Lysine-glutamine-glycine tripeptide; L-Lyxose; M-Xylene; Alpha Methyl D glucoside; D-Malate; L-Malate; Maltose; Maltoheptaose; Maltohexaose; Maltopentaose; Maltotriose; Maltotetraose; D-Mannose 6-phosphate; D-Mannose; 2(alpha-D-Mannosyl)-D-glycerate; Beta Methylglucoside; Melibiose; Methanol; Met L ala L C8H16N2O3S; D-Methionine; L-Methionine; 1-O-methyl-Beta-D-glucuronate; L methionine R oxide; L Methionine S oxide; L-methionine-R-sulfoxide; L-Methionine Sulfoxide; Magnesium; Myo-Inositol hexakisphosphate; S-Methyl-L-methionine; Manganese.
Boundary reactions, extracellular space, both ways: D-Mannitol; Molybdate; Methanesulfonate; (2R,4S)-2-methyl-2,3,3,4-tetrahydroxytetrahydrofuran; Nitrous oxide; Nicotinate; Ammonium; NMN; Nitrite; Nitrate; Nitric oxide; Nonanoate; O2; Superoxide anion; Oxaloacetate; Octadecanoate (n-C18:0); Octadecenoate (n-C18:1); Octanoate (n-C8:0); D-Ornithine; L Ornithine; Ornithine; Orotate; P-methyltoluene; Phenylacetic acid; Phenylacetaldehyde; Phenylethyl alcohol; Phenethylamine; Penicillin G C16H18N2O4S; Pentanesulfonate; Phosphoenolpyruvate; L-Phenylalanine; 10 Phenyldecanoic acid; 7 Phenylheptanoic acid; 6 Phenylhexanoic acid; Protoheme; 9 Phenylnonanoic acid; 8 Phenyloctanoic acid; 5 phenylvaleric acid; Phosphate; (R)-Pantothenate; Propionate (n-C3:0); Propanal; Phosphonate; Diphosphate; Phenylpropanoate; Phosphonate; L-Proline; L-Prolinylglycine; Proline-histidine-glutamine tripeptide; O-Phospho-L-serine; Pseudouridine; Pentanoate; Putrescine; Petroselaidic acid; Pyridoxamine; Pyridoxal; Pyridoxine; Pyoverdine P putida specific; Pyruvate; Quinate; Alpha-D-Ribose 5-phosphate; Raffinose; D-Ribose; Riboflavin C17H20N4O6; L-Rhamnose; N Ribosylnicotinamide; Sulfur; Salicylate; Salmochelin-S4; Salmochelin-S4-Fe-III; Salicin; D-Sorbitol; Selenate; D-Serine; L-Serine; Serine-glutamine-glycine tripeptide; Siroheme; Shikimate; Selenite; Sulfite; Sulfate; Spermidine; Staphyloferrin A; Staphyloferrin B; Succinate; Sucrose; Sulfoacetate; Sulfoacetate; D-Tagatose; D-tartrate; L-tartrate; Taurine; Thiocyanate; Tetrathionate; Tagatose; Thiamin; L-Threonine; L-Threonine O-3-phosphate; Thymine; Thymidine; Trimethylamine; Trimethylamine N-oxide; 2 4 6 Trinitrotoluene; Toluene; Trehalose; L-Tryptophan; Thiosulfate; Tetradecanoate (n-C14:0); Tetradecenoate (n-C14:1); Trithionate; Tyramine; L-Tyrosine; Phosphotyrosine; UDP-N-acetyl-D-glucosamine; Undecaprenyl diphosphate; Undecaprenyl phosphate; UDP-N-acetyl-D-galactosamine; UDPglucose; UDPgalactose; UDP-D-glucuronate; UMP; Uracil; Urate; Urea; Uridine; D Valine; L-Valine; Xanthine; Xanthosine 5'-phosphate; Xanthosine; Xylotriose; D-Xylose; Xylan (4 backbone units, 1 glcur side chain); Xylobiose; L-Xylulose; Zinc.